A KEGG organism pathway
Organism: Gelria sp. Kuro-4 (Prokaryotes > Bacteria > Clostridia > Gelria)
Derived from the reference map by orthology, which does not show that the pathway is active here.
Only part of this genome's gene assignments is listed here. (part 4 of 5)

Further reactions
- L-Serine <=> Pyruvate. L-Serine <=> Pyruvate + Ammonia (R00220, EC 4.3.1.17, 4.3.1.19). Catalysed by L-serine dehydratase: kuro4_01510, kuro4_01520; threonine dehydratase: kuro4_01530, kuro4_05510.
- Decaprenol phosphate + UDP-N-acetyl-D-glucosamine <=> GlcNAc-pyrophosphoryldecaprenol. UDP-N-acetyl-D-glucosamine + Decaprenol phosphate <=> UMP + GlcNAc-pyrophosphoryldecaprenol (R12075, EC 2.7.8.35). Catalysed by UDP-GlcNAc:undecaprenyl-phosphate/decaprenyl-phosphate GlcNAc-1-phosphate transferase: kuro4_08840.
- Dihydrolipoylprotein <=> Lipoylprotein. Dihydrolipoylprotein + NAD+ <=> Lipoylprotein + NADH + H+ (R03815, EC 1.8.1.4). Catalysed by dihydrolipoyl dehydrogenase: acoL_1, acoL_2.
- UDP-alpha-D-galactose <=> UDP-glucose. UDP-glucose <=> UDP-alpha-D-galactose (R00291, EC 5.1.3.2). Catalysed by UDP-glucose 4-epimerase: kuro4_27610.
- 1-Acyl-sn-glycerol 3-phosphate <=> Phosphatidate. Phosphatidate + CoA <=> 1-Acyl-sn-glycerol 3-phosphate + Acyl-CoA (R02241, EC 2.3.1.51). Catalysed by 1-acyl-sn-glycerol-3-phosphate acyltransferase: kuro4_19540, kuro4_20580, kuro4_21340.
- (S)-1-Pyrroline-5-carboxylate <=> L-Proline. L-Proline + NAD+ <=> (S)-1-Pyrroline-5-carboxylate + NADH + H+ (R01248, EC 1.5.1.2). Catalysed by pyrroline-5-carboxylate reductase: proC.
- 4-Aminobutanoate <=> Succinate semialdehyde. 4-Aminobutanoate + 2-Oxoglutarate <=> Succinate semialdehyde + L-Glutamate (R01648, EC 2.6.1.19). Catalysed by 4-aminobutyrate aminotransferase: gabT (kuro4_06750), kuro4_09440.
- L-Arogenate <=> L-Phenylalanine. L-Arogenate <=> L-Phenylalanine + H2O + CO2 (R00691, EC 4.2.1.51). Catalysed by prephenate dehydratase: kuro4_13350.
- D-Glucose 1-phosphate <=> D-Glucose 6-phosphate (R08639, EC 5.4.2.2). Catalysed by phosphomannomutase / phosphoglucomutase: kuro4_07800.
- UDP-N-acetyl-alpha-D-glucosamine <=> UDP-N-acetyl-D-mannosamine (R00420, EC 5.1.3.14). Catalysed by UDP-N-acetylglucosamine 2-epimerase (non-hydrolysing): kuro4_08850.
- Ubiquinone + NADH + H+ => Ubiquinol + NAD+. Ubiquinone + NADH + H+ + 4 H+ <=> Ubiquinol + NAD+ + 4 H+ (R11945, EC 7.1.1.2). Catalysed by NADH-quinone oxidoreductase subunit E: kuro4_02310, kuro4_05570, kuro4_25730; NADH-quinone oxidoreductase subunit F: kuro4_02300, kuro4_05560, kuro4_25190, kuro4_25700.
- D-Ribose 5-phosphate <=> 5-Phospho-alpha-D-ribose 1-diphosphate. ATP + D-Ribose 5-phosphate <=> AMP + 5-Phospho-alpha-D-ribose 1-diphosphate (R01049, EC 2.7.6.1). Catalysed by ribose-phosphate pyrophosphokinase: prs (kuro4_02950).
- D-Ribose 5-phosphate + D-Glyceraldehyde 3-phosphate + L-Glutamine <=> Pyridoxal phosphate. D-Ribose 5-phosphate + D-Glyceraldehyde 3-phosphate + L-Glutamine <=> Pyridoxal phosphate + L-Glutamate + 3 H2O + Orthophosphate (R10089, EC 4.3.3.6). Catalysed by pyridoxal 5'-phosphate synthase pdxS subunit: pdxS (kuro4_05300); pyridoxal 5'-phosphate synthase pdxT subunit: pdxT (kuro4_05310).
- 2-Oxoadipate <=> Glutaryl-CoA. 2-Oxoadipate + CoA + NAD+ <=> Glutaryl-CoA + CO2 + NADH + H+ (R01933, EC 1.2.1.-). Catalysed by dihydrolipoyl dehydrogenase: acoL_1, acoL_2.
- Malonyl-[acyl-carrier protein] + Hexadecanoyl-[acp] <=> 3-Oxostearoyl-[acp]. Hexadecanoyl-[acp] + Malonyl-[acyl-carrier protein] <=> 3-Oxostearoyl-[acp] + Acyl-carrier protein + CO2 (R07762, EC 2.3.1.179). Catalysed by 3-oxoacyl-[acyl-carrier-protein] synthase II: kuro4_15620.
- 3-Oxostearoyl-[acp] <=> (3R)-3-Hydroxyoctadecanoyl-[acyl-carrier protein]. 3-Oxostearoyl-[acp] + NADPH + H+ <=> (3R)-3-Hydroxyoctadecanoyl-[acyl-carrier protein] + NADP+ (R07763, EC 1.1.1.100). Catalysed by 3-oxoacyl-[acyl-carrier protein] reductase: fabG, kuro4_15600, kuro4_27380.
- (3R)-3-Hydroxyoctadecanoyl-[acyl-carrier protein] <=> (2E)-Octadecenoyl-[acp]. (3R)-3-Hydroxyoctadecanoyl-[acyl-carrier protein] <=> (2E)-Octadecenoyl-[acp] + H2O (R07764, EC 2.3.1.-, 4.2.1.-). Catalysed by 3-hydroxyacyl-[acyl-carrier-protein] dehydratase: fabZ.
- (2E)-Octadecenoyl-[acp] <=> Octadecanoyl-[acyl-carrier protein]. (2E)-Octadecenoyl-[acp] + NADH + H+ <=> Octadecanoyl-[acyl-carrier protein] + NAD+ (R07765, EC 1.3.1.9). Catalysed by enoyl-[acyl-carrier protein] reductase II: kuro4_15580.
- CoA <=> Acyl-carrier protein. CoA + Apo-[acyl-carrier protein] <=> Adenosine 3',5'-bisphosphate + Acyl-carrier protein (R01625, EC 2.7.8.7). Catalysed by holo-[acyl-carrier protein] synthase: acpS (kuro4_11930).
- Butanoyl-CoA <=> Acetoacetyl-CoA. Butanoyl-CoA + Acetoacetate <=> Butanoic acid + Acetoacetyl-CoA (R01365, EC 2.8.3.9). Catalysed by acetate CoA/acetoacetate CoA-transferase alpha subunit: ctfA (kuro4_15430); acetate CoA/acetoacetate CoA-transferase beta subunit: ctfB (kuro4_15440).
- Acetoacetyl-CoA <=> Acetoacetate. Acetoacetyl-CoA + Acetate <=> Acetoacetate + Acetyl-CoA (R01359, EC 2.8.3.8). Catalysed by acetate CoA/acetoacetate CoA-transferase alpha subunit: ctfA; acetate CoA/acetoacetate CoA-transferase beta subunit: ctfB.
- 3-Oxopropanoate <=> beta-Alanine. beta-Alanine + 2-Oxoglutarate <=> 3-Oxopropanoate + L-Glutamate (R00908, EC 2.6.1.19). Catalysed by 4-aminobutyrate aminotransferase: gabT, kuro4_09440.
- Propanoyl-CoA <=> Propanoyl phosphate. Propanoyl-CoA + Orthophosphate <=> Propanoyl phosphate + CoA (R00921, EC 2.3.1.8). Catalysed by phosphate acetyltransferase: eutD; putative phosphotransacetylase: pduL.
- L-Glutamate <=> L-Glutamine. L-Glutamine + H2O <=> L-Glutamate + Ammonia (R00256, EC 3.5.1.2, 6.3.5.5). Catalysed by carbamoyl-phosphate synthase large subunit: kuro4_11400, kuro4_19420; carbamoyl-phosphate synthase small subunit: carA_1, carA_2; phosphoribosylformylglycinamidine synthase subunit PurQ / glutaminase: purQ.
- 2-Oxoglutaramate <=> 2-Oxoglutarate. 2-Oxoglutaramate + H2O <=> 2-Oxoglutarate + Ammonia (R00269, EC 3.5.1.3). Catalysed by omega-amidase: kuro4_09780.
- L-Glutamate <=> D-Glutamate (R00260, EC 5.1.1.3). Catalysed by glutamate racemase: murI (kuro4_26660).
- 2-Oxoglutarate <=> L-Glutamate. L-Glutamate + NAD+ + H2O <=> 2-Oxoglutarate + Ammonia + NADH + H+ (R00243, EC 1.4.1.2, 1.4.1.3). Catalysed by glutamate dehydrogenase: gluD (kuro4_17900); glutamate dehydrogenase (NAD(P)+): kuro4_06400.
- 2-Hydroxy-3-oxopropanoate <=> 2-Dehydro-3-deoxy-D-glucarate. 2-Hydroxy-3-oxopropanoate + Pyruvate <=> 2-Dehydro-3-deoxy-D-glucarate (R03277, EC 4.1.2.20). Catalysed by 2-dehydro-3-deoxyglucarate aldolase: kuro4_25370.
- (4R)-4-Hydroxy-2-oxoglutarate <=> L-erythro-4-Hydroxyglutamate. L-erythro-4-Hydroxyglutamate + 2-Oxoglutarate <=> (4R)-4-Hydroxy-2-oxoglutarate + L-Glutamate (R05052, EC 2.6.1.1). Catalysed by aspartate aminotransferase: kuro4_21530.
- L-Serine + Glyoxylate <=> Glycine + Hydroxypyruvate. L-Serine + Pyruvate <=> Hydroxypyruvate + L-Alanine (R00585, EC 2.6.1.51). Catalysed by alanine-glyoxylate transaminase / serine-glyoxylate transaminase / serine-pyruvate transaminase: agxT.
- Glycine <=> L-Threonine. L-Threonine <=> Glycine + Acetaldehyde (R00751, EC 4.1.2.48). Catalysed by threonine aldolase: kuro4_19710.
- Ammonia <=> Hydroxylamine. Ammonia + NAD+ + H2O <=> Hydroxylamine + NADH + H+ (R00143, EC 1.7.99.1). Catalysed by hydroxylamine reductase: hcp (kuro4_13590).
- Ammonia <=> Carbamoyl phosphate. ATP + Ammonia + HCO3- <=> ADP + Carbamoyl phosphate + H2O (R00150, EC 2.7.2.2). Catalysed by carbamate kinase: kuro4_09400.
- Acetate <=> Acetyl-CoA. ATP + Acetate + CoA <=> ADP + Acetyl-CoA + Orthophosphate (R00229, EC 6.2.1.13). Catalysed by acetate---CoA ligase (ADP-forming) subunit beta: kuro4_23820; acetate---CoA ligase (ADP-forming): kuro4_20170.
- (S)-Lactate <=> Lactoyl-CoA. Lactoyl-CoA + Propanoate <=> (S)-Lactate + Propanoyl-CoA (R01449, EC 2.8.3.1). Catalysed by propionate CoA-transferase: kuro4_05160, kuro4_13620, kuro4_13690.
- (S)-Lactate <=> (R)-Lactate (R01450, EC 5.1.2.1). Catalysed by lactate racemase: kuro4_12890, kuro4_26820, kuro4_27890, kuro4_28310.
- L-Cysteate <=> 3-Sulfopyruvate. L-Cysteate + 2-Oxoglutarate <=> 3-Sulfopyruvate + L-Glutamate (R02433, EC 2.6.1.1). Catalysed by aspartate aminotransferase: kuro4_21530.
- D-Alanine <=> D-Alanyl-D-alanine. ATP + 2 D-Alanine <=> ADP + Orthophosphate + D-Alanyl-D-alanine (R01150, EC 6.3.2.4). Catalysed by D-alanine-D-alanine ligase: kuro4_18480.
- 3-Sulfinylpyruvate <=> 3-Sulfino-L-alanine. 3-Sulfino-L-alanine + 2-Oxoglutarate <=> 3-Sulfinylpyruvate + L-Glutamate (R02619, EC 2.6.1.1). Catalysed by aspartate aminotransferase: kuro4_21530.
- L-Cysteine + [Enzyme]-cysteine <=> [Enzyme]-S-sulfanylcysteine. [Enzyme]-cysteine + L-Cysteine <=> [Enzyme]-S-sulfanylcysteine + L-Alanine (R07460, EC 2.8.1.7). Catalysed by cysteine desulfurase: kuro4_03950, iscS (kuro4_19680).
- Mercaptopyruvate <=> L-Cysteine. L-Cysteine + 2-Oxoglutarate <=> Mercaptopyruvate + Glutamate (R00896, EC 2.6.1.1). Catalysed by aspartate aminotransferase: kuro4_21530.
- Phosphoenolpyruvate <=> Pyruvate. Nucleoside triphosphate + Pyruvate <=> NDP + Phosphoenolpyruvate (R02320, EC 2.7.1.40). Catalysed by pyruvate kinase: kuro4_21480.
- Oxaloacetate <=> Pyruvate. Oxaloacetate + 2 Sodium cation <=> Pyruvate + CO2 + 2 Sodium cation (R12212, EC 7.2.4.2). Catalysed by carboxybiotin decarboxylase: kuro4_18030.
- Glyoxylate <=> Glycolate. Glycolate + NAD+ <=> Glyoxylate + NADH + H+ (R00717, EC 1.1.1.26). Catalysed by glyoxylate reductase: kuro4_09580, kuro4_26750.
- 2-Oxoglutarate <=> Succinyl-CoA. 2-Oxoglutarate + CoA + NAD+ <=> Succinyl-CoA + CO2 + NADH + H+ (R08549, EC 1.2.1.105). Catalysed by dihydrolipoyl dehydrogenase: acoL_1, acoL_2.
- D-Glutamate <=> D-Glutamine. D-Glutamine + H2O <=> D-Glutamate + Ammonia (R01579, EC 3.5.1.2). Catalysed by phosphoribosylformylglycinamidine synthase subunit PurQ / glutaminase: purQ.
- 5'-Methylthioadenosine <=> 5'-S-Methyl-5'-thioinosine. 5'-Methylthioadenosine + H2O <=> 5'-S-Methyl-5'-thioinosine + Ammonia (R09660, EC 3.5.4.31). Catalysed by 5-methylthioadenosine/S-adenosylhomocysteine deaminase: mtaD (kuro4_18430).
- 2-Methylpropanoyl-CoA <=> 2-Methylprop-2-enoyl-CoA. 2-Methylpropanoyl-CoA + Acceptor <=> 2-Methylprop-2-enoyl-CoA + Reduced acceptor (R02661, EC 1.3.8.1). Catalysed by butyryl-CoA dehydrogenase: kuro4_13050, kuro4_15400.
- (S)-4-Hydroxymandelate <=> 4-Hydroxyphenylglyoxylate. (S)-4-Hydroxymandelate + Oxygen <=> 4-Hydroxyphenylglyoxylate + Hydrogen peroxide (R06633, EC 1.1.3.46). Catalysed by 4-hydroxymandelate oxidase: kuro4_13110.
- Itaconate <=> Itaconyl-CoA. ATP + Itaconate + CoA <=> ADP + Orthophosphate + Itaconyl-CoA (R02404, EC 6.2.1.5). Catalysed by succinyl-CoA synthetase alpha subunit: kuro4_12860, kuro4_23510, kuro4_26680; succinyl-CoA synthetase beta subunit: sucC_1, kuro4_23520, sucC_2.
- Glycerone phosphate <=> Methylglyoxal. Glycerone phosphate <=> Methylglyoxal + Orthophosphate (R01016, EC 4.2.3.3). Catalysed by methylglyoxal synthase: mgsA (kuro4_18410).
- D-Fructose 6-phosphate <=> D-Fructose 1,6-bisphosphate. Diphosphate + D-Fructose 6-phosphate <=> Orthophosphate + D-Fructose 1,6-bisphosphate (R00764, EC 2.7.1.90). Catalysed by ATP-dependent phosphofructokinase / diphosphate-dependent phosphofructokinase: pfkA_3.
- D-Ribulose 5-phosphate <=> D-Ribulose. ATP + D-Ribulose <=> ADP + D-Ribulose 5-phosphate (R01526, EC 2.7.1.16). Catalysed by ribulokinase: kuro4_27400.
- GTP <=> Guanosine 3'-diphosphate 5'-triphosphate. ATP + GTP <=> AMP + Guanosine 3'-diphosphate 5'-triphosphate (R00429, EC 2.7.6.5). Catalysed by GTP diphosphokinase / guanosine-3',5'-bis(diphosphate) 3'-diphosphatase: kuro4_19820.
- Guanosine 3'-diphosphate 5'-triphosphate <=> Guanosine 3',5'-bis(diphosphate). Guanosine 3'-diphosphate 5'-triphosphate + H2O <=> Guanosine 3',5'-bis(diphosphate) + Orthophosphate (R03409, EC 3.6.1.11, 3.6.1.40). Catalysed by exopolyphosphatase / guanosine-5'-triphosphate,3'-diphosphate pyrophosphatase: kuro4_02680.
- Guanosine 3',5'-bis(diphosphate) <=> GDP. Guanosine 3',5'-bis(diphosphate) + H2O <=> GDP + Diphosphate (R00336, EC 3.1.7.2). Catalysed by GTP diphosphokinase / guanosine-3',5'-bis(diphosphate) 3'-diphosphatase: kuro4_19820.
- GDP <=> GTP. GTP + Pyruvate <=> GDP + Phosphoenolpyruvate (R00430, EC 2.7.1.40). Catalysed by pyruvate kinase: kuro4_21480.
- Guanine <=> GMP. GMP + Diphosphate <=> Guanine + 5-Phospho-alpha-D-ribose 1-diphosphate (R01229, EC 2.4.2.8). Catalysed by hypoxanthine phosphoribosyltransferase: kuro4_01780.
- Xanthine <=> Xanthosine 5'-phosphate. Xanthosine 5'-phosphate + Diphosphate <=> Xanthine + 5-Phospho-alpha-D-ribose 1-diphosphate (R02142, EC 2.4.2.8). Catalysed by hypoxanthine phosphoribosyltransferase: kuro4_01780.
- Xanthosine 5'-phosphate <=> Xanthosine. Xanthosine 5'-phosphate + H2O <=> Xanthosine + Orthophosphate (R02719, EC 3.1.3.5). Catalysed by 5'/3'-nucleotidase: surE.
- Xanthosine <=> Xanthine. Xanthosine + Orthophosphate <=> Xanthine + alpha-D-Ribose 1-phosphate (R02297, EC 2.4.2.1). Catalysed by purine-nucleoside phosphorylase: punA.
- dGTP <=> dGMP. dGTP + H2O <=> dGMP + Diphosphate (R01855, EC 3.6.1.-). Catalysed by XTP/dITP diphosphohydrolase: kuro4_25020.
- dGTP <=> Deoxyguanosine. dGTP + H2O <=> Deoxyguanosine + Triphosphate (R01856, EC 3.1.5.1). Catalysed by dGTPase: kuro4_23940.
- Deoxyguanosine <=> dGMP. dGMP + H2O <=> Deoxyguanosine + Orthophosphate (R01968, EC 3.1.3.5). Catalysed by 5'/3'-nucleotidase: surE.
- Deoxyguanosine <=> Guanine. Deoxyguanosine + Orthophosphate <=> Guanine + 2-Deoxy-D-ribose 1-phosphate (R01969, EC 2.4.2.1). Catalysed by purine-nucleoside phosphorylase: punA.
- GTP <=> dGTP. GTP + Formate <=> dGTP + CO2 + H2O (R11633, EC 1.1.98.6). Catalysed by ribonucleoside-triphosphate reductase (formate): kuro4_24820.
- Tetrahydrofolate <=> Folinic acid. Folinic acid + L-Glutamate <=> Tetrahydrofolate + N-Formyl-L-glutamate (R03189, EC 2.1.2.5). Catalysed by glutamate formiminotransferase / 5-formyltetrahydrofolate cyclo-ligase: kuro4_08460.
- Folinic acid <=> 5,10-Methenyltetrahydrofolate. ATP + Folinic acid + H+ <=> ADP + Orthophosphate + 5,10-Methenyltetrahydrofolate (R02301, EC 6.3.3.2). Catalysed by glutamate formiminotransferase / 5-formyltetrahydrofolate cyclo-ligase: kuro4_08460; 5-formyltetrahydrofolate cyclo-ligase: kuro4_19720.
- Tetrahydrofolate <=> 10-Formyltetrahydrofolate. L-Methionyl-tRNA + 10-Formyltetrahydrofolate <=> Tetrahydrofolate + N-Formylmethionyl-tRNA (R03940, EC 2.1.2.9). Catalysed by methionyl-tRNA formyltransferase: fmt (kuro4_15170).
- Tetrahydrofolate <=> 5,10-Methenyltetrahydrofolate. 5'-Phosphoribosylglycinamide + 5,10-Methenyltetrahydrofolate + H2O <=> 5'-Phosphoribosyl-N-formylglycinamide + Tetrahydrofolate (R04326, EC 2.1.2.2). Catalysed by phosphoribosylglycinamide formyltransferase 1: purN.
- L-Methionine <=> Methanethiol. O-Acetyl-L-homoserine + Methanethiol <=> L-Methionine + Acetate (R00651, EC 2.5.1.49). Catalysed by O-acetylhomoserine (thiol)-lyase: kuro4_11300.
- Adenosine <=> Adenine. Adenosine + Orthophosphate <=> Adenine + alpha-D-Ribose 1-phosphate (R01561, EC 2.4.2.1). Catalysed by purine-nucleoside phosphorylase: punA; purine-nucleoside/S-methyl-5'-thioadenosine phosphorylase / adenosine deaminase: kuro4_14860.
- AMP <=> Adenine. AMP + Diphosphate <=> Adenine + 5-Phospho-alpha-D-ribose 1-diphosphate (R00190, EC 2.4.2.7). Catalysed by adenine phosphoribosyltransferase: kuro4_11310.
- dATP <=> dADP. dATP + Pyruvate <=> dADP + Phosphoenolpyruvate (R01138, EC 2.7.1.40). Catalysed by pyruvate kinase: kuro4_21480.
- dADP <=> dAMP. ATP + dAMP <=> ADP + dADP (R01547, EC 2.7.4.3). Catalysed by adenylate kinase: adk.
- dAMP <=> Deoxyadenosine. dAMP + H2O <=> Deoxyadenosine + Orthophosphate (R02088, EC 3.1.3.5). Catalysed by 5'/3'-nucleotidase: surE.
- Deoxyadenosine <=> Adenine. Deoxyadenosine + Orthophosphate <=> Adenine + 2-Deoxy-D-ribose 1-phosphate (R02557, EC 2.4.2.1). Catalysed by purine-nucleoside phosphorylase: punA.
- ATP <=> dATP. ATP + Formate <=> dATP + CO2 + H2O (R11634, EC 1.1.98.6). Catalysed by ribonucleoside-triphosphate reductase (formate): kuro4_24820.
- L-Methionine <=> Methanethiol. L-Methionine + H2O <=> Methanethiol + Ammonia + 2-Oxobutanoate (R00654, EC 4.4.1.11). Catalysed by methionine-gamma-lyase: kuro4_12050.
- Cob(I)yrinate a,c diamide <=> Adenosyl cobyrinate a,c diamide. Cob(I)yrinate a,c diamide + ATP <=> Adenosyl cobyrinate a,c diamide + Triphosphate (R05220, EC 2.5.1.17). Catalysed by cob(I)alamin adenosyltransferase: btuR.
- 1-(5'-Phosphoribosyl)-5-amino-4-imidazolecarboxamide <=> 5-Amino-4-imidazolecarboxyamide. 1-(5'-Phosphoribosyl)-5-amino-4-imidazolecarboxamide + Diphosphate <=> 5-Amino-4-imidazolecarboxyamide + 5-Phospho-alpha-D-ribose 1-diphosphate (R04378, EC 2.4.2.7). Catalysed by adenine phosphoribosyltransferase: kuro4_11310.
- Hypoxanthine <=> Adenine. Adenine + H2O <=> Hypoxanthine + Ammonia (R01244, EC 3.5.4.2). Catalysed by adenine deaminase: ade_1 (kuro4_04110), ade_2 (kuro4_11570).
- Hypoxanthine <=> Deoxyinosine. Deoxyinosine + Orthophosphate <=> Hypoxanthine + 2-Deoxy-D-ribose 1-phosphate (R02748, EC 2.4.2.1). Catalysed by purine-nucleoside phosphorylase: punA.
- IMP <=> Hypoxanthine. IMP + Diphosphate <=> Hypoxanthine + 5-Phospho-alpha-D-ribose 1-diphosphate (R01132, EC 2.4.2.8). Catalysed by hypoxanthine phosphoribosyltransferase: kuro4_01780.
- Dimethylallyl diphosphate <=> tRNA containing 6-isopentenyladenosine. Dimethylallyl diphosphate + tRNA adenine <=> Diphosphate + tRNA containing 6-isopentenyladenosine (R01122, EC 2.5.1.75). Catalysed by tRNA dimethylallyltransferase: miaA (kuro4_18090).
- 3-Methyl-2-oxobutanoic acid <=> L-Valine. L-Valine + H2O + NAD+ <=> 3-Methyl-2-oxobutanoic acid + Ammonia + NADH + H+ (R01434, EC 1.4.1.9). Catalysed by leucine dehydrogenase: dhlE (kuro4_11330).
- 2-Oxobutanoate <=> Propanoyl-CoA. 2 Oxidized ferredoxin + 2-Oxobutanoate + CoA <=> 2 Reduced ferredoxin + Propanoyl-CoA + CO2 + 2 H+ (R01199, EC 1.2.7.1). Catalysed by pyruvate ferredoxin oxidoreductase alpha subunit: kuro4_04750, kuro4_23730, kuro4_23830; pyruvate ferredoxin oxidoreductase beta subunit: kuro4_04740, kuro4_23740; pyruvate ferredoxin oxidoreductase delta subunit: porD, kuro4_23720; pyruvate ferredoxin oxidoreductase gamma subunit: kuro4_04770, kuro4_23710, kuro4_23840.
- (S)-3-Methyl-2-oxopentanoic acid <=> L-Isoleucine. L-Isoleucine + NAD+ + H2O <=> (S)-3-Methyl-2-oxopentanoic acid + Ammonia + NADH + H+ (R02196, EC 1.4.1.9). Catalysed by leucine dehydrogenase: dhlE.
- D-Fructose 1-phosphate <=> Glycerone phosphate. D-Fructose 1-phosphate <=> Glycerone phosphate + D-Glyceraldehyde (R02568, EC 4.1.2.13). Catalysed by fructose 1,6-bisphosphate aldolase/phosphatase: fbp; fructose-bisphosphate aldolase, class II: kuro4_08340, kuro4_16650.
- beta-D-Glucose <=> beta-D-Glucose 6-phosphate. ATP + beta-D-Glucose <=> ADP + beta-D-Glucose 6-phosphate (R01600, EC 2.7.1.2). Catalysed by glucokinase: kuro4_26980.
- CTP <=> CMP. CTP + H2O <=> CMP + Diphosphate (R00515, EC 3.6.1.-). Catalysed by nucleoside triphosphate pyrophosphatase: kuro4_25590.
- CMP <=> Cytidine. CMP + H2O <=> Cytidine + Orthophosphate (R00511, EC 3.1.3.5). Catalysed by 5'/3'-nucleotidase: surE.
- Cytidine <=> Uridine. Cytidine + H2O <=> Uridine + Ammonia (R01878, EC 3.5.4.5). Catalysed by cytidine deaminase: kuro4_24030.
- Uridine <=> Uracil. Uridine + H2O <=> Uracil + D-Ribose (R01080, EC 3.2.2.8). Catalysed by ribosylpyrimidine nucleosidase: kuro4_06140.
- Uracil <=> Cytosine. Cytosine + H2O <=> Uracil + Ammonia (R00974, EC 3.5.4.1). Catalysed by cytosine/creatinine deaminase: kuro4_11130.
- Cytidine <=> Cytosine. Cytidine + H2O <=> Cytosine + D-Ribose (R02137, EC 3.2.2.8). Catalysed by ribosylpyrimidine nucleosidase: kuro4_06140.
- Cytidine <=> Cytosine. Cytidine + Orthophosphate <=> Cytosine + alpha-D-Ribose 1-phosphate (R02296, EC 2.4.2.2). Catalysed by pyrimidine-nucleoside phosphorylase: kuro4_04170.
- CMP <=> Cytidine. ATP + Cytidine <=> ADP + CMP (R00513, EC 2.7.1.48). Catalysed by uridine kinase: kuro4_26920.
- CMP <=> Cytidine. UTP + Cytidine <=> UDP + CMP (R00516). Catalysed by uridine kinase: kuro4_26920.
- CMP <=> Cytidine. GTP + Cytidine <=> GDP + CMP (R00517, EC 2.7.1.48). Catalysed by uridine kinase: kuro4_26920.
- CMP <=> Cytidine. dATP + Cytidine <=> dADP + CMP (R01548). Catalysed by uridine kinase: kuro4_26920.
- CMP <=> Cytidine. dGTP + Cytidine <=> dGDP + CMP (R02091). Catalysed by uridine kinase: kuro4_26920.
- CMP <=> Cytidine. dCTP + Cytidine <=> dCDP + CMP (R02371). Catalysed by uridine kinase: kuro4_26920.
- CMP <=> Cytidine. dUTP + Cytidine <=> dUDP + CMP (R02372). Catalysed by uridine kinase: kuro4_26920.
- CDP <=> CMP. ATP + CMP <=> ADP + CDP (R00512, EC 2.7.4.25). Catalysed by CMP/dCMP kinase: cmk (kuro4_20590).
- dUDP <=> dUMP. ATP + dUMP <=> ADP + dUDP (R02098, EC 2.7.4.9). Catalysed by dTMP kinase: tmk.
- dUMP <=> dCMP. dCMP + H2O <=> dUMP + Ammonia (R01663, EC 3.5.4.12). Catalysed by dCMP deaminase: kuro4_08820.
- dUTP <=> UTP. UTP + Formate <=> dUTP + CO2 + H2O (R11635, EC 1.1.98.6). Catalysed by ribonucleoside-triphosphate reductase (formate): kuro4_24820.
- CTP <=> dCTP. CTP + Formate <=> dCTP + CO2 + H2O (R11636, EC 1.1.98.6). Catalysed by ribonucleoside-triphosphate reductase (formate): kuro4_24820.
- Glutaconyl-1-CoA <=> Crotonoyl-CoA. Glutaconyl-1-CoA <=> Crotonoyl-CoA + CO2 (R03028, EC 1.3.8.6, 7.2.4.5). Catalysed by carboxybiotin decarboxylase: kuro4_18030.
- L-Serine <=> Dehydroalanine. L-Serine <=> Dehydroalanine + H2O (R00590, EC 4.3.1.17). Catalysed by L-serine dehydratase: kuro4_01510, kuro4_01520.
- L-Serine <=> 5,10-Methylenetetrahydromethanopterin. L-Serine + 5,6,7,8-Tetrahydromethanopterin <=> 5,10-Methylenetetrahydromethanopterin + Glycine + H2O (R09099, EC 2.1.2.1). Catalysed by glycine hydroxymethyltransferase: kuro4_08800.
- D-Glycerate <=> 2-Hydroxy-3-oxopropanoate. D-Glycerate + NAD+ <=> 2-Hydroxy-3-oxopropanoate + NADH + H+ (R01745, EC 1.1.1.60). Catalysed by 2-hydroxy-3-oxopropionate reductase: yhaE (kuro4_20370).
- D-Glycerate <=> 2-Hydroxy-3-oxopropanoate. D-Glycerate + NADP+ <=> 2-Hydroxy-3-oxopropanoate + NADPH + H+ (R01747, EC 1.1.1.60). Catalysed by 2-hydroxy-3-oxopropionate reductase: yhaE.
- Protoporphyrin <=> Magnesium protoporphyrin. ATP + Protoporphyrin + Magnesium cation + H2O <=> ADP + Orthophosphate + Magnesium protoporphyrin + 2 H+ (R03877, EC 6.6.1.1). Catalysed by magnesium chelatase subunit D: kuro4_19850; magnesium chelatase subunit I: kuro4_19860.
- Hydroxyproline <=> L-1-Pyrroline-3-hydroxy-5-carboxylate. Hydroxyproline + NAD+ <=> L-1-Pyrroline-3-hydroxy-5-carboxylate + NADH + H+ (R03291, EC 1.5.1.2). Catalysed by pyrroline-5-carboxylate reductase: proC.
- Hydroxyproline <=> L-1-Pyrroline-3-hydroxy-5-carboxylate. Hydroxyproline + NADP+ <=> L-1-Pyrroline-3-hydroxy-5-carboxylate + NADPH + H+ (R03293, EC 1.5.1.2). Catalysed by pyrroline-5-carboxylate reductase: proC.
- alpha-D-Ribose 1-phosphate <=> D-Ribose 5-phosphate (R01057, EC 5.4.2.2, 5.4.2.7). Catalysed by phosphopentomutase: deoB (kuro4_20870); phosphomannomutase / phosphoglucomutase: kuro4_07800.
- UMP <=> UTP. UTP + H2O <=> UMP + Diphosphate (R00662, EC 3.6.1.-). Catalysed by nucleoside triphosphate pyrophosphatase: kuro4_25590.
- UMP <=> Uridine. UMP + H2O <=> Uridine + Orthophosphate (R00963, EC 3.1.3.5). Catalysed by 5'/3'-nucleotidase: surE.
- UMP <=> Uracil. UMP + Diphosphate <=> Uracil + 5-Phospho-alpha-D-ribose 1-diphosphate (R00966, EC 2.4.2.9). Catalysed by uracil phosphoribosyltransferase: kuro4_08810; pyrimidine operon attenuation protein / uracil phosphoribosyltransferase: pyrR (kuro4_15040).
- UMP <=> Uridine. UTP + Uridine <=> UDP + UMP (R00967). Catalysed by uridine kinase: kuro4_26920.
- UMP <=> Uridine. GTP + Uridine <=> GDP + UMP (R00968, EC 2.7.1.48). Catalysed by uridine kinase: kuro4_26920.
- UMP <=> Uridine. ITP + Uridine <=> IDP + UMP (R00970). Catalysed by uridine kinase: kuro4_26920.
- UMP <=> Uridine. dGTP + Uridine <=> dGDP + UMP (R01880). Catalysed by uridine kinase: kuro4_26920.
- UMP <=> Uridine. dTTP + Uridine <=> dTDP + UMP (R02097). Catalysed by uridine kinase: kuro4_26920.
- UMP <=> Uridine. dCTP + Uridine <=> dCDP + UMP (R02327). Catalysed by uridine kinase: kuro4_26920.
- UMP <=> Uridine. dUTP + Uridine <=> dUDP + UMP (R02332). Catalysed by uridine kinase: kuro4_26920.
- Thiamin diphosphate <=> Thiamin monophosphate. Thiamin diphosphate + H2O <=> Thiamin monophosphate + Orthophosphate (R00615, EC 3.6.1.-). Catalysed by ribosome biogenesis GTPase / thiamine phosphate phosphatase: rsgA.
- Thiamin diphosphate <=> Thiamin triphosphate. Thiamin diphosphate + ADP <=> Thiamin triphosphate + AMP (R11319, EC 2.7.4.3). Catalysed by adenylate kinase: adk.
- 1-Phosphatidyl-D-myo-inositol <=> Inositol 1-phosphate. 1-Phosphatidyl-D-myo-inositol + H2O <=> Inositol 1-phosphate + 1,2-Diacyl-sn-glycerol (R03332, EC 3.1.4.3). Catalysed by phospholipase C: kuro4_24350.
- meso-2,6-Diaminoheptanedioate <=> UDP-N-acetylmuramoyl-L-alanyl-gamma-D-glutamyl-meso-2,6-diaminopimelate. ATP + UDP-N-acetylmuramoyl-L-alanyl-D-glutamate + meso-2,6-Diaminoheptanedioate <=> ADP + Orthophosphate + UDP-N-acetylmuramoyl-L-alanyl-gamma-D-glutamyl-meso-2,6-diaminopimelate (R02788, EC 6.3.2.13). Catalysed by UDP-N-acetylmuramoyl-L-alanyl-D-glutamate--2,6-diaminopimelate ligase: murE_1 (kuro4_14580), murE_2 (kuro4_22120).
- UDP-N-acetylmuramoyl-L-alanyl-gamma-D-glutamyl-meso-2,6-diaminopimelate <=> UDP-N-acetylmuramoyl-L-alanyl-D-glutamyl-6-carboxy-L-lysyl-D-alanyl-D-alanine. ATP + UDP-N-acetylmuramoyl-L-alanyl-gamma-D-glutamyl-meso-2,6-diaminopimelate + D-Alanyl-D-alanine <=> ADP + Orthophosphate + UDP-N-acetylmuramoyl-L-alanyl-D-glutamyl-6-carboxy-L-lysyl-D-alanyl-D-alanine (R04617, EC 6.3.2.10). Catalysed by UDP-N-acetylmuramoyl-tripeptide--D-alanyl-D-alanine ligase: murF (kuro4_14590).
- UDP-N-acetylmuramoyl-L-alanyl-D-glutamyl-6-carboxy-L-lysyl-D-alanyl-D-alanine <=> Undecaprenyl-diphospho-N-acetylmuramoyl-L-alanyl-D-glutamyl-meso-2,6-diaminopimeloyl-D-alanyl-D-alanine. UDP-N-acetylmuramoyl-L-alanyl-D-glutamyl-6-carboxy-L-lysyl-D-alanyl-D-alanine + di-trans,poly-cis-Undecaprenyl phosphate <=> UMP + Undecaprenyl-diphospho-N-acetylmuramoyl-L-alanyl-D-glutamyl-meso-2,6-diaminopimeloyl-D-alanyl-D-alanine (R05630, EC 2.7.8.13). Catalysed by phospho-N-acetylmuramoyl-pentapeptide-transferase: mraY (kuro4_14600).
- Undecaprenyl-diphospho-N-acetylmuramoyl-L-alanyl-D-glutamyl-meso-2,6-diaminopimeloyl-D-alanyl-D-alanine <=> Undecaprenyl-diphospho-N-acetylmuramoyl-(N-acetylglucosamine)-L-alanyl-D-glutamyl-meso-2,6-diaminopimeloyl-D-alanyl-D-alanine. Undecaprenyl-diphospho-N-acetylmuramoyl-L-alanyl-D-glutamyl-meso-2,6-diaminopimeloyl-D-alanyl-D-alanine + UDP-N-acetyl-alpha-D-glucosamine <=> Undecaprenyl-diphospho-N-acetylmuramoyl-(N-acetylglucosamine)-L-alanyl-D-glutamyl-meso-2,6-diaminopimeloyl-D-alanyl-D-alanine + UDP (R05032, EC 2.4.1.227). Catalysed by UDP-N-acetylglucosamine--N-acetylmuramyl-(pentapeptide) pyrophosphoryl-undecaprenol N-acetylglucosamine transferase: murG (kuro4_14630).
- 5-Dehydro-4-deoxy-D-glucarate <=> 2-Hydroxy-3-oxopropanoate. 5-Dehydro-4-deoxy-D-glucarate <=> Pyruvate + 2-Hydroxy-3-oxopropanoate (R02754, EC 4.1.2.20). Catalysed by 2-dehydro-3-deoxyglucarate aldolase: kuro4_25370.
- 3-Dehydro-L-gulonate <=> 3-Dehydro-L-gulonate 6-phosphate. 3-Dehydro-L-gulonate + ATP <=> 3-Dehydro-L-gulonate 6-phosphate + ADP (R07127, EC 2.7.1.53). Catalysed by L-xylulokinase: lyx (kuro4_27350).
- L-Xylulose <=> L-Xylulose 5-phosphate. ATP + L-Xylulose <=> ADP + L-Xylulose 5-phosphate (R01901, EC 2.7.1.53). Catalysed by L-xylulokinase: lyx.
- L-Formylkynurenine <=> Formylanthranilate. L-Formylkynurenine + H2O <=> Formylanthranilate + L-Alanine (R03936, EC 3.7.1.3). Catalysed by kynureninase: kynU.
- Anthranilate <=> L-Kynurenine. L-Kynurenine + H2O <=> Anthranilate + L-Alanine (R00987, EC 3.7.1.3). Catalysed by kynureninase: kynU.
- Nicotinate D-ribonucleotide <=> Nicotinate. Nicotinate D-ribonucleotide + Diphosphate + ADP + Orthophosphate <=> Nicotinate + 5-Phospho-alpha-D-ribose 1-diphosphate + ATP + H2O + H+ (R01724, EC 6.3.4.21). Catalysed by nicotinate phosphoribosyltransferase: kuro4_21100.
- Nicotinate D-ribonucleotide <=> Nicotinate D-ribonucleoside. Nicotinate D-ribonucleotide + H2O <=> Nicotinate D-ribonucleoside + Orthophosphate (R03346, EC 3.1.3.5). Catalysed by 5'/3'-nucleotidase: surE.
- Nicotinate D-ribonucleoside <=> Nicotinate. Nicotinate D-ribonucleoside + Orthophosphate <=> Nicotinate + alpha-D-Ribose 1-phosphate + H+ (R02295, EC 2.4.2.1). Catalysed by purine-nucleoside phosphorylase: punA.
- NAD+ <=> NADP+. ATP + NAD+ <=> ADP + NADP+ (R00104, EC 2.7.1.23). Catalysed by NAD+ kinase: nadK (kuro4_18840).
- NAD+ <=> Nicotinamide. NAD+ + Histone N6-acetyl-L-lysine + H2O <=> Nicotinamide + Histone-L-lysine + O-Acetyl-ADP-ribose + H+ (R10633, EC 2.3.1.286). Catalysed by NAD-dependent protein deacetylase/lipoamidase: kuro4_02380.
- NAD+ <=> Nicotinamide. NAD+ + Protein N6-acetyl-L-lysine + H2O <=> Nicotinamide + Protein lysine + O-Acetyl-ADP-ribose + H+ (R10634, EC 2.3.1.286). Catalysed by NAD-dependent protein deacetylase/lipoamidase: kuro4_02380.
- dGDP <=> dGTP. dGTP + Pyruvate <=> dGDP + Phosphoenolpyruvate (R01858, EC 2.7.1.40). Catalysed by pyruvate kinase: kuro4_21480.
- dGDP <=> dGMP. ATP + dGMP <=> ADP + dGDP (R02090, EC 2.7.4.8). Catalysed by guanylate kinase: gmk.

Name of this pathway: Metabolic pathways - Gelria sp. Kuro-4
KEGG pathway gek01100
